metacyc:TCA cycle VIII (helicobacter) in Escherichia coli K-12
Subsystem of Escherichia coli str. K-12 substr. MG1655 merged with RP_model_1_1 (brsynth/rptools), a genome-scale metabolic model of Escherichia coli K-12. It holds 3 reactions and 6 genes.
The model file names no subsystems; reactions are grouped by the subsystem or pathway that their identifiers have in BiGG, VMH, KEGG or MetaCyc, so a group may be only a fragment of its pathway.

reaction | equation | compartment | EC | gene rule | PMID
RED78552D | H2O + fumarate <-> (S)-malate | cytoplasm | 4.2.1.2 | FUMA_ECOLI or FUMB_ECOLI or FUMC_ECOLI | -
RFA5C4F15 | H2O + acetyl-CoA + oxaloacetate -> H(+) + CoA + citrate | cytoplasm | 2.3.3.1, 2.3.3.16, 2.3.3.3 | CISY_ECOLI | -
RCB2584A5 | citrate <-> H2O + cis-aconitate | cytoplasm | 4.2.1.3 | ACNA_ECOLI or ACNB_ECOLI | -